# Carbapenem biosynthesis - Serratia marcescens subsp. marcescens Db11
KEGG pathway smac00332
Organism: Serratia marcescens subsp. marcescens Db11 (Prokaryotes > Bacteria > Enterobacteria > Serratia)
The steps and any description are KEGG's general ones. This genome's genes are matched to them by orthology.
Class: Metabolism > Biosynthesis of other secondary metabolites

Carbapenems are broad-spectrum beta-lactam antibiotics, which are often considered as the antibiotics of last resort. A naturally occurring carbapenem, thienamycin, was first discovered in Streptomyces cattleya. This diagram shows how a simple carbapenem, carbapenem-3-carboxylate, is synthesized from malonyl-CoA and pyrroline-5-carboxylate. For structurally complex carbapenems, such as thienamycin, olivanic acid, epi-thienamycin and carbapenems of the OA-6129 group, uncertainty remains about the mechanism and timing for the inversion of the C-5 carbapenam bridgehead, the desaturation of the C-2/C-3 bond and the attachment of the C-2 and C-6 side chains.

Reactions
L-Glutamate => L-Glutamyl 5-phosphate. ATP + L-Glutamate <=> ADP + L-Glutamyl 5-phosphate (R00239, EC 2.7.2.11). Catalysed by glutamate 5-kinase: proB (SMDB11_0224).
L-Glutamyl 5-phosphate => L-Glutamate 5-semialdehyde. L-Glutamate 5-semialdehyde + Orthophosphate + NADP+ <=> L-Glutamyl 5-phosphate + NADPH + H+ (R03313, EC 1.2.1.41). Catalysed by glutamate-5-semialdehyde dehydrogenase: proA (SMDB11_0225).
